Biosynthesis of steroids in an organism or community that the file does not name
Subsystem of Bdivergens1802A (maureencarey/paradigm), a genome-scale metabolic model of an organism or community that the file does not name. It holds 4 reactions and 4 genes.
The model file names no subsystems; reactions are grouped by the subsystem or pathway that their identifiers have in BiGG, VMH, KEGG or MetaCyc, so a group may be only a fragment of its pathway.

reaction | equation | compartment | EC | gene rule | PMID
Geranyl pyrophosphate synthase, chloroplast | Dimethylallyl diphosphate + Isopentenyl diphosphate => Geranyl diphosphate + H+ + Diphosphate | cytoplasm | 2.5.1.1 | Bdiv_017700 | -
Farnesyl pyrophosphate synthase, chloroplast | Geranyl diphosphate + Isopentenyl diphosphate => Farnesyl diphosphate + H+ + Diphosphate | cytoplasm | 2.5.1.10 | Bdiv_017700-t42_1-p1 | -
2-C-methyl-D-erythritol 4-phosphate cytidylyltransferase | 2-C-methyl-D-erythritol 4-phosphate + CTP => 4-(cytidine 5'-diphospho)-2-C-methyl-D-erythritol + Diphosphate | cytoplasm | 2.7.7.60 | Bdiv_036500c-t42_1-p1 | -
4-hydroxy-3-methylbut-2-en-1-yl diphosphate synthase | 2-C-methyl-D-erythritol 2,4-cyclodiphosphate + Protein dithiol => 1-hydroxy-2-methyl-2-(E)-butenyl 4-diphosphate + H2O + H+ + Protein disulfide | cytoplasm | 1.17.4.3 | Bdiv_004850-t42_1-p1 | -

Genes: Bdiv_017700, Bdiv_036500c-t42_1-p1, Bdiv_017700-t42_1-p1, Bdiv_004850-t42_1-p1